GCA_000742135.1 (dienerlab/2026_strain_course): formaldehyde assimilation I (serine pathway)
Organism: an organism or community that the file does not name
15 reactions and 12 genes.

1. (S)-malate:NAD+ oxidoreductase (rxn00248_c0), EC 1.1.1.37
   NAD + L-Malate ⇌ H+ + NADH + Oxaloacetate  (cytosol)
   Genes: KN046818_1_2923

2. (S)-Malate:CoA ligase (ADP-forming) (rxn00934_c0), EC 6.2.1.9
   ATP + CoA + L-Malate → Phosphate + ADP + Malyl-CoA  (cytosol)
   Genes: KN046818_1_1219 and KN046818_1_1220

3. D-Glycerate:NAD+ 2-oxidoreductase (rxn01011_c0), EC 1.1.1.81
   NAD + Glycerate ⇌ H+ + NADH + Hydroxypyruvate  (cytosol)
   Genes: KN046818_1_1525 or KN046818_1_4409

4. D-Glycerate:NADP+ 2-oxidoreductase (rxn01013_c0), EC 1.1.1.81
   NADP + Glycerate ⇌ H+ + NADPH + Hydroxypyruvate  (cytosol)
   Genes: KN046818_1_1525 or KN046818_1_4409

5. 3-phospho-D-glycerate 1,2-phosphomutase (rxn01216_c0), EC 5.4.2.11
   H+ + 1,3-Bisphospho-D-glycerate → DPG  (cytosol)
   Genes: KN046818_1_1237

6. 2,3-bisphospho-D-glycerate 2-phosphohydrolase (rxn01104_c0), EC 5.4.2.11
   H2O + DPG → Phosphate + 2 H+ + 3-Phosphoglycerate  (cytosol)
   Genes: KN046818_1_1237

7. 2-Phospho-D-glycerate 2,3-phosphomutase (rxn01106_c0), EC 5.4.2.12
   2-Phospho-D-glycerate ⇌ 3-Phosphoglycerate  (cytosol)
   Genes: KN046818_1_1237 or KN046818_1_4458

8. 3-(3,5-Diiodo-4-hydroxyphenyl)lactate:NAD+ oxidoreductase (rxn02459_c0), EC 1.1.1.37
   NAD + 3-(3,5-Diiodo-4-hydroxyphenyl)lactate ⇌ H+ + NADH + 3,5-Diiodo-4-hydroxyphenylpyruvate  (cytosol)
   Genes: KN046818_1_2923

9. 3-Phospho-D-erythronate hydro-lyase (rxn02936_c0), EC 4.2.1.11
   3-Phospho-D-erythronate ⇌ H2O + Phosphoenol-4-deoxy-3-tetrulosonate  (cytosol)
   Genes: KN046818_1_3455

10. ATP:(R)-glycerate 2-phosphotransferase (rxn08647_c0), EC 2.7.1.165
   ATP + Glycerate → H+ + ADP + 2-Phospho-D-glycerate  (cytosol)
   Genes: KN046818_1_3021 or KN046818_1_3449

11. 2-phospho-D-glycerate hydro-lyase (phosphoenolpyruvate-forming) (rxn00459_c0), EC 4.2.1.11
   2-Phospho-D-glycerate ⇌ H2O + Phosphoenolpyruvate  (cytosol)
   Genes: KN046818_1_3455

12. phosphate:oxaloacetate carboxy-lyase (adding phosphate;phosphoenolpyruvate-forming) (rxn00251_c0), EC 4.1.1.31
   H2O + CO2 + Phosphoenolpyruvate → Phosphate + H+ + Oxaloacetate  (cytosol)
   Genes: KN046818_1_4737

13. 5,10-Methylenetetrahydrofolate:glycine hydroxymethyltransferase (rxn00692_c0), EC 2.1.2.1
   H2O + Glycine + 5-10-Methylenetetrahydrofolate ⇌ L-Serine + Tetrahydrofolate  (cytosol)
   Genes: KN046818_1_3682

14. 5,10-methylenetetrahydromethanopterin:glycine hydroxymethyltransferase (rxn15964_c0), EC 2.1.2.1
   L-Serine + H4MPT → H2O + Glycine + 5,10-Methylenetetrahydromethanopterin  (cytosol)
   Genes: KN046818_1_3682 Closed in the default model.

15. formaldehyde thf binding (rxn12217_c0)
   Formaldehyde + Tetrahydrofolate → H2O + 5-10-Methylenetetrahydrofolate  (cytosol)

Genes: KN046818_1_2923, KN046818_1_4737, KN046818_1_3455, KN046818_1_3682, KN046818_1_1219, KN046818_1_1220, KN046818_1_1525, KN046818_1_4409, KN046818_1_1237, KN046818_1_4458, KN046818_1_3021, KN046818_1_3449